Amino Acid Metabolism in an organism or community that the file does not name
Subsystem of iCTH669 (jonathanrsr/ChE-411-Project), a genome-scale metabolic model of an organism or community that the file does not name. It holds 4 reactions and 6 genes.
The model file names no subsystems; reactions are grouped by the subsystem or pathway that their identifiers have in BiGG, VMH, KEGG or MetaCyc, so a group may be only a fragment of its pathway.

reaction | equation | compartment | EC | gene rule | PMID
LL-diaminopimelate aminotransferase | LL 2 6 Diaminopimelate c + 2 Oxoglutarate c <-> L Glutamate c + H2O_c + H plus c + tetrahydrodipicolinate_c | cytosol | 2.6.1.83 | GenBank_LL__diaminopimelate_aminotransferase_Clo1313_0652 | -
Ornithine transacetylase | N Acetylornithine c + L Glutamate c <-> N Acetyl L glutamate c + Ornithine_c | cytosol | 2.3.1.35 | GenBank_arginine_biosynthesis_bifunctional_protein_ArgJ_Clo1313_2150 | -
3-methylmalate hydratase | Citraconate_c + H2O_c <-> D erythro 3 Methylmalate c | cytosol | 4.2.1.35 | GenBank_3__isopropylmalate_dehydratase,_small_subunit_Clo1313_2883 or GenBank_3__isopropylmalate_dehydratase,_large_subunit_Clo1313_2884 | -
Citramalate synthase | Acetyl CoA c + H2O_c + Pyruvate_c -> Citramalate_c + CoA_c + H plus c | cytosol | 2.3.1.182 | GenBank_2__isopropylmalate_synthase/homocitrate_synthase_family_protein_Clo1313_0102 or GenBank_2__isopropylmalate_synthase_Clo1313_0857 | -